One subsystem of eciML1515_PRESTO (HanhanXioyoge/ECOMAP), a genome-scale metabolic model of Escherichia coli str. K-12 substr. MG1655: 27 reactions and 13 genes.
The model file names no subsystems; reactions are grouped by the subsystem or pathway that their identifiers have in BiGG, VMH, KEGG or MetaCyc, so a group may be only a fragment of its pathway.

reaction | equation | compartment | EC | gene rule | PMID
Tetrapeptide L,D-carboxypeptidase (periplasm) | L-alanine-D-glutamate-meso-2,6-diaminoheptanedioate-D-alanine [periplasm] + H2O [periplasm] + 0.0365278 prot_P0AFV4 [cytosol] -> L-alanine-D-glutamate-meso-2,6-diaminoheptanedioate [periplasm] + D-Alanine [periplasm] | several | - | mepS | -
N-Acetyl-D-glucosamine(anhydrous)N-Acetylmuramyl-tetrapeptide L,D-carboxypeptidase (periplasmic) | N-Acetyl-D-glucosamine(anhydrous)N-Acetylmuramyl-tetrapeptide [periplasm] + H2O [periplasm] + 0.0365278 prot_P0AFV4 [cytosol] -> D-Alanine [periplasm] + N-Acetyl-D-glucosamine(anhydrous)N-Acetylmuramyl-tripeptide [periplasm] | several | - | mepS | -
GlcNAc-anhMurNAc tripeptide transport in via proton symport (periplasm) | N-Acetyl-D-glucosamine(anhydrous)N-Acetylmuramyl-tripeptide [periplasm] + H+ [periplasm] + 0.568857 prot_P0AE16 [cytosol] -> N-Acetyl-D-glucosamine(anhydrous)N-Acetylmuramyl-tripeptide [cytosol] + H+ [cytosol] | several | - | ampG | -
N-Acetyl-D-glucosamine(anhydrous)N-Acetylmuramyl-tripeptide amidase | N-Acetyl-D-glucosamine(anhydrous)N-Acetylmuramyl-tripeptide + H2O + 18.6755 prot_P13016 -> L-alanine-D-glutamate-meso-2,6-diaminoheptanedioate + N-Acetyl-D-glucosamine(anhydrous)N-Acetylmuramic acid | cytosol | - | ampD | -
L-alanyl-gamma-D-glutamyl-meso-diaminopimelate hydrolase | L-alanine-D-glutamate-meso-2,6-diaminoheptanedioate + H2O + 0.00107854 prot_P0ACV6 -> Meso-2,6-Diaminoheptanedioate + L-alanine-D-glutamate | cytosol | - | mpaA | -
L-alanyl-gamma-glutamate epimerase | L-alanine-D-glutamate + 0.963167 prot_P51981 -> L-alanine-L-glutamate | cytosol | 5.1.1.20 | ycjG | -
L-alanyl-gamma-glutamate epimerase (reversible) | L-alanine-L-glutamate + 0.566569 prot_P51981 -> L-alanine-D-glutamate | cytosol | 5.1.1.20 | ycjG | -
L-alanyl-gamma-L-glutamate peptidase | L-alanine-L-glutamate + H2O + 0.0116042 prot_P15288 -> L-Alanine + L-Glutamate | cytosol | 3.4.13.18 | pepD | -
UDP-N-acetylmuramate:L-alanyl-gamma-D-glutamyl-meso-diaminopimelate ligase | L-alanine-D-glutamate-meso-2,6-diaminoheptanedioate + ATP + UDP-N-acetylmuramate + 2.8683 prot_P37773 -> ADP + H+ + Phosphate + UDP-N-acetylmuramoyl-L-alanyl-D-gamma-glutamyl-meso-2,6-diaminopimelate | cytosol | - | mpl | -
N-Acetyl-D-glucosamine(anhydrous)N-Acetylmuramyl beta -1,4-N-acetylglucosaminidase | N-Acetyl-D-glucosamine(anhydrous)N-Acetylmuramic acid + H2O + 0.101596 prot_P75949 -> N-Acetyl-D-glucosamine + 1,6-anhydrous-N-Acetylmuramate | cytosol | - | nagZ | -
N-acetylglucosamine kinase | N-Acetyl-D-glucosamine + ATP + 0.141209 prot_P75959 -> N-Acetyl-D-glucosamine 6-phosphate + ADP + H+ | cytosol | 2.7.1.59 | nagK | -
1,6-anhydrous-N-Acetylmuramate kinase | 1,6-anhydrous-N-Acetylmuramate + ATP + H2O + 0.0015673 prot_P77570 -> N-acetylmuramate 6-phosphate + ADP + H+ | cytosol | - | anmK | -
N-Acetyl-D-glucosamine(anhydrous)N-Acetylmuramyl-tripeptide beta -1,4-N-acetylglucosaminidase | N-Acetyl-D-glucosamine(anhydrous)N-Acetylmuramyl-tripeptide + H2O + 0.101596 prot_P75949 -> N-Acetyl-D-glucosamine + 1,6-anhydrous-N-Acetylmuramyl-tripeptide | cytosol | - | nagZ | -
Anhydrous-N-Acetylmuramyl-tripeptide amidase | 1,6-anhydrous-N-Acetylmuramyl-tripeptide + H2O + 18.6755 prot_P13016 -> L-alanine-D-glutamate-meso-2,6-diaminoheptanedioate + 1,6-anhydrous-N-Acetylmuramate | cytosol | - | ampD | -
GlcNAc-anhMurNAc tetrapeptide transport in via proton symport (periplasm) | N-Acetyl-D-glucosamine(anhydrous)N-Acetylmuramyl-tetrapeptide [periplasm] + H+ [periplasm] + 0.568857 prot_P0AE16 [cytosol] -> N-Acetyl-D-glucosamine(anhydrous)N-Acetylmuramyl-tetrapeptide [cytosol] + H+ [cytosol] | several | - | ampG | -
N-Acetyl-D-glucosamine(anhydrous)N-Acetylmuramyl-tetrapeptide amidase | N-Acetyl-D-glucosamine(anhydrous)N-Acetylmuramyl-tetrapeptide + H2O + 18.6755 prot_P13016 -> L-alanine-D-glutamate-meso-2,6-diaminoheptanedioate-D-alanine + N-Acetyl-D-glucosamine(anhydrous)N-Acetylmuramic acid | cytosol | - | ampD | -
Tetrapeptide L,D-carboxypeptidase | L-alanine-D-glutamate-meso-2,6-diaminoheptanedioate-D-alanine + H2O + 0.058276 prot_P76008 -> L-alanine-D-glutamate-meso-2,6-diaminoheptanedioate + D-Alanine | cytosol | - | ldcA | -
UDP-N-acetylmuramate:L-alanyl-gamma-D-glutamyl-meso-diaminopimelate-D-alanine ligase | L-alanine-D-glutamate-meso-2,6-diaminoheptanedioate-D-alanine + ATP + UDP-N-acetylmuramate + 2.8683 prot_P37773 -> ADP + H+ + Phosphate + UDP-N-acetylmuramoyl-L-alanyl-D-gamma-glutamyl-meso-2,6-diaminopimelate-D-alanine | cytosol | - | mpl | -
UDP-N-acetylmuramoyl-L-alanyl-D-gamma-glutamyl-meso-2,6-diaminopimelate-D-alanine L,D-carboxypeptidase | H2O + UDP-N-acetylmuramoyl-L-alanyl-D-gamma-glutamyl-meso-2,6-diaminopimelate-D-alanine + 0.058276 prot_P76008 -> D-Alanine + UDP-N-acetylmuramoyl-L-alanyl-D-gamma-glutamyl-meso-2,6-diaminopimelate | cytosol | - | ldcA | -
N-Acetyl-D-glucosamine(anhydrous)N-Acetylmuramyl-tetrapeptide L,D-carboxypeptidase | N-Acetyl-D-glucosamine(anhydrous)N-Acetylmuramyl-tetrapeptide + H2O + 0.058276 prot_P76008 -> D-Alanine + N-Acetyl-D-glucosamine(anhydrous)N-Acetylmuramyl-tripeptide | cytosol | - | ldcA | -
N-Acetyl-D-glucosamine(anhydrous)N-Acetylmuramyl-tetrapeptide beta -1,4-N-acetylglucosaminidase | N-Acetyl-D-glucosamine(anhydrous)N-Acetylmuramyl-tetrapeptide + H2O + 0.101596 prot_P75949 -> N-Acetyl-D-glucosamine + 1,6-anhydrous-N-Acetylmuramyl-tetrapeptide | cytosol | - | nagZ | -
Anhydrous-N-Acetylmuramyl-tetrapeptide amidase | 1,6-anhydrous-N-Acetylmuramyl-tetrapeptide + H2O + 18.6755 prot_P13016 -> L-alanine-D-glutamate-meso-2,6-diaminoheptanedioate-D-alanine + 1,6-anhydrous-N-Acetylmuramate | cytosol | - | ampD | -
Anhydrous-N-Acetylmuramyl-tetrapeptide L,D-carboxypeptidase | 1,6-anhydrous-N-Acetylmuramyl-tetrapeptide + H2O + 0.058276 prot_P76008 -> D-Alanine + 1,6-anhydrous-N-Acetylmuramyl-tripeptide | cytosol | - | ldcA | -
GlcNAc-anhMurNAc transport in via proton symport (periplasm) | N-Acetyl-D-glucosamine(anhydrous)N-Acetylmuramic acid [periplasm] + H+ [periplasm] + 0.568857 prot_P0AE16 [cytosol] -> N-Acetyl-D-glucosamine(anhydrous)N-Acetylmuramic acid [cytosol] + H+ [cytosol] | several | - | ampG | -
D-alanine-D-alanine dipeptidase | D-Alanyl-D-alanine + H2O + 0.00747779 prot_P77790 -> 2 D-Alanine | cytosol | 3.4.13.22 | ddpX | -
Murein L,D-endopeptidase (murein3px3p) (periplasm) | H2O [periplasm] + Two disacharide linked murein units, tripeptide crosslinked tripeptide (A2pm->A2pm) (middle of chain) [periplasm] + 0.0899026 prot_P0C0T5 [cytosol] -> Two linked disacharide tripeptide murein units (uncrosslinked, middle of chain) [periplasm] | several | - | mepA | -
Murein L,D-endopeptidase (murein5px3p) (periplasm) | H2O [periplasm] + Two disacharide linked murein units, pentapeptide corsslinked tripeptide (A2pm->A2pm) (middle of chain) [periplasm] + 0.0935228 prot_P0C0T5 [cytosol] -> Two linked disacharide pentapeptide and tripeptide murein units (uncrosslinked, middle of chain) [periplasm] | several | - | mepA | -

Subsystem: Murein Recycling